AGORA2 Burkholderia cenocepacia HI2424: Pyrimidine catabolism
Organism: Burkholderia cenocepacia HI2424
18 reactions and 35 genes.

1. ATP:2-deoxy-5-hydroxymethylcytidine-5-diphosphate phosphotransferase (2DOHMC5DPT)
   2-Deoxy-5-hydroxymethylcytidine-5-diphosphate + ATP <-> 2-Deoxy-5-hydroxymethylcytidine-5-triphosphate + ADP  (cytosol)
   Genes: ndk [WP_006478674.1]

2. Cytosine Deaminase (CSND), EC 3.5.4.1
   cytosine + Water + proton -> Ammonium + uracil  (cytosol)
   Genes: BCEN2424_RS27800 or WP_011548817.1 or WP_011547760.1 or WP_011695028.1 or BCEN2424_RS27795 or WP_011548818.1 or BCEN2424_RS21440

3. Cytidine Deaminase (CYTD), EC 3.5.4.5
   Cytidine + Water + proton -> Ammonium + Uridine  (cytosol)
   Genes: (WP_011545783.1 or BCEN2424_RS30810) or BCEN2424_RS10660

4. dCTP aminohydrolase (dUMP-forming) (DCTPAH)
   dCTP + 2 Water -> dUMP + Ammonium + Diphosphate  (cytosol)
   Genes: WP_011545783.1 or BCEN2424_RS30810

5. 5-Nucleotidase (dUMP) (NTD1), EC 3.1.3.5, 3.1.3.89
   dUMP + Water -> Deoxyuridine + hydrogenphosphate  (cytosol)
   Genes: BCEN2424_RS09020 or BCEN2424_RS16680

6. Deoxycytidine Deaminase (DCYTD), EC 3.5.4.5
   Deoxycytidine + Water + proton -> Deoxyuridine + Ammonium  (cytosol)
   Genes: (WP_011545783.1 or BCEN2424_RS30810) or BCEN2424_RS10660

7. Dihydropyrimidinase (5, 6-Dihydrouracil) (DHPM1), EC 3.5.2.2
   5,6-dihydrouracil + Water -> N-carbamoyl-beta-alaninate + proton  (cytosol)
   Genes: (BCEN2424_RS30795 or WP_011549784.1 or WP_011545786.1 or BCEN2424_RS32700) or (BCEN2424_RS29990 or BCEN2424_RS24370 or BCEN2424_RS22755)

8. B-Ureidopropionase (UPPN), EC 3.5.1.6
   N-carbamoyl-beta-alaninate + Water + 2 proton -> beta-alanine + Carbon dioxide + Ammonium  (cytosol)
   Genes: BCEN2424_RS30040 or BCEN2424_RS30775 or BCEN2424_RS20305 or BCEN2424_RS06225

9. dihydrouracil dehydrogenase (NADP) irreversible (DURADi)
   5,6-dihydrouracil + Nicotinamide adenine dinucleotide phosphate -> proton + Nicotinamide adenine dinucleotide phosphate - reduced + uracil  (cytosol)
   Genes: BCEN2424_RS30785

10. DUTP Diphosphatase (DUTPDP), EC 3.6.1.-, 3.6.1.23, 3.6.1.9
   dUTP + Water -> dUMP + proton + Diphosphate  (cytosol)
   Genes: (BCEN2424_RS12580 or WP_011546016.1) or (BCEN2424_RS04530 or WP_011548735.1 or BCEN2424_RS06550 or WP_011544783.1)

11. 5-Methylcytosine aminohydrolase (MCSNAH1r), EC 3.5.4.1
   5-Methylcytosine + Water + proton -> Ammonium + Thymine  (cytosol)
   Genes: BCEN2424_RS27795 or WP_011695028.1 or BCEN2424_RS21440 or WP_011548818.1 or BCEN2424_RS27800 or WP_011547760.1 or WP_011548817.1

12. Dihydrothymin Dehydrogenase (NADP) (DURAD2), EC 1.3.1.2
   5,6-dihydrothymine + Nicotinamide adenine dinucleotide phosphate <-> proton + Nicotinamide adenine dinucleotide phosphate - reduced + Thymine  (cytosol)
   Genes: BCEN2424_RS30785

13. Thymidine Phosphorylase (TMDPP), EC 2.4.2.2, 2.4.2.4
   hydrogenphosphate + Thymidine <-> 2-Deoxy-D-ribose 1-phosphate + Thymine  (cytosol)
   Genes: WP_011545784.1 or BCEN2424_RS30805

14. 5, 6-Dihydrothymine:NAD+ Oxidoreductase (r0330), EC 1.3.1.1
   proton + Nicotinamide adenine dinucleotide - reduced + Thymine -> 5,6-dihydrothymine + Nicotinamide adenine dinucleotide  (cytosol)
   Genes: WP_041489170.1

15. Dihydropyrimidinase (Dihydrothymine) (DHPM2), EC 3.5.2.2
   5,6-dihydrothymine + Water -> 3-Ureidoisobutyrate + proton  (cytosol)
   Genes: (BCEN2424_RS32700 or WP_011545786.1 or WP_011549784.1 or BCEN2424_RS30795) or (BCEN2424_RS22755 or BCEN2424_RS24370 or BCEN2424_RS29990)

16. Beta-Ureidopropionase (D-3-Amino-Isobutanoate Forming) (BUP2)
   3-Ureidoisobutyrate + Water + 2 proton -> D-3-Amino-isobutanoate + Carbon dioxide + Ammonium  (cytosol)
   Genes: BCEN2424_RS30775 or BCEN2424_RS30040 or BCEN2424_RS06225 or BCEN2424_RS20305

17. P1,P4-Bis(5-nucleosyl)-tetraphosphate nucleotidohydrolase (UP4GH), EC 3.6.1.17
   Water + P1,P4-Bis(5-uridyl) tetraphosphate; UppppU <-> 2 proton + UMP + UTP  (cytosol)
   Genes: BCEN2424_RS26925

18. 5, 6-Dihydrouracil:NAD+ Oxidoreductase (r0236), EC 1.3.1.1
   5,6-dihydrouracil + Nicotinamide adenine dinucleotide -> proton + Nicotinamide adenine dinucleotide - reduced + uracil  (cytosol)
   Genes: WP_041489170.1

Genes: ndk, BCEN2424_RS30775, BCEN2424_RS30040, BCEN2424_RS06225, BCEN2424_RS20305, BCEN2424_RS27800, WP_011548817.1, WP_011547760.1, WP_011695028.1, BCEN2424_RS27795, WP_011548818.1, BCEN2424_RS21440, WP_011545783.1, BCEN2424_RS30810, BCEN2424_RS10660, BCEN2424_RS30795, WP_011549784.1, WP_011545786.1, BCEN2424_RS32700, BCEN2424_RS29990, BCEN2424_RS24370, BCEN2424_RS22755, BCEN2424_RS30785, BCEN2424_RS12580, WP_011546016.1, BCEN2424_RS04530, WP_011548735.1, BCEN2424_RS06550, WP_011544783.1, BCEN2424_RS09020, BCEN2424_RS16680, WP_011545784.1, BCEN2424_RS30805, BCEN2424_RS26925, WP_041489170.1